One subsystem of Lactobacillus brevis subsp gravesensis ATCC 27305 (princebaban11-AxcGod/Cognibiota_Insilico), a genome-scale metabolic model of Levilactobacillus brevis: 17 reactions and 5 genes.
The model file names no subsystems; reactions are grouped by the subsystem or pathway that their identifiers have in BiGG, VMH, KEGG or MetaCyc, so a group may be only a fragment of its pathway.

- 2 Acetyl-CoA <=> Acetoacetyl-CoA + Coenzyme A in the cytosol. Acetyl Coenzyme A C-Acetyltransferase (EC 2.3.1.9), encoded by 525310.3.peg.2 or 525310.3.peg.2.
- Acetoacetyl-CoA + Proton + Nicotinamide adenine dinucleotide - reduced <=> (S)-3-hydroxybutanoyl-CoA(4-) + Nicotinamide adenine dinucleotide in the cytosol. 3-hydroxyacyl-CoA dehydrogenase (acetoacetyl-CoA) (EC 1.1.1.35), encoded by 525310.3.peg.1113.
- Acetyl-CoA + Butanoyl-CoA <=> 3-oxy-hexanoyl CoA (n-C6:0 CoA) + Coenzyme A in the cytosol. Acetyl-CoA C-acyltransferase (butanoyl-CoA) (r) (EC 2.3.1.16, 2.3.1.9), encoded by 525310.3.peg.2 or 525310.3.peg.2.
- 3-oxy-hexanoyl CoA (n-C6:0 CoA) + Proton + Nicotinamide adenine dinucleotide - reduced <=> 3S-hydroxy-hexanoyl-CoA (n-C6:0 CoA) + Nicotinamide adenine dinucleotide in the cytosol. 3-hydroxyacyl-CoA dehydrogenase (3-oxohexanoyl-CoA) (EC 1.1.1.211, 1.1.1.35), encoded by 525310.3.peg.1113.
- Acetyl-CoA + Hexanoyl-CoA (n-C6:0CoA) <=> 3-Oxy-Octanoyl-CoA (n-C8:0 CoA) + Coenzyme A in the cytosol. Acetyl-CoA C-acyltransferase (hexanoyl-CoA) (r) (EC 2.3.1.9), encoded by 525310.3.peg.2.
- 3-Oxy-Octanoyl-CoA (n-C8:0 CoA) + Proton + Nicotinamide adenine dinucleotide - reduced <=> 3S-Hydroxy-Octanoyl-CoA (n-C8:0 CoA) + Nicotinamide adenine dinucleotide in the cytosol. 3-hydroxyacyl-CoA dehydrogenase (3-oxooctanoyl-CoA) (EC 1.1.1.211, 1.1.1.35), encoded by 525310.3.peg.1113.
- Acetyl-CoA + Octanoyl-CoA (n-C8:0CoA) <=> 3-oxodecanoyl-CoA (n-C10:0 CoA) + Coenzyme A in the cytosol. Acetyl-CoA C-acyltransferase (octanoyl-CoA) (r) (EC 2.3.1.16, 2.3.1.9), encoded by 525310.3.peg.2.
- 3-oxodecanoyl-CoA (n-C10:0 CoA) + Proton + Nicotinamide adenine dinucleotide - reduced <=> 3-Hydroxy-Decanoyl Coenzyme A (N-C10:0 Coenzyme A) + Nicotinamide adenine dinucleotide in the cytosol. 3-hydroxyacyl-CoA dehydrogenase (3-oxodecanoyl-CoA) (EC 1.1.1.211, 1.1.1.35), encoded by 525310.3.peg.1113.
- Acetyl-CoA + Decanoyl-CoA (n-C10:0CoA) <=> 3-oxododecanoyl-CoA + Coenzyme A in the cytosol. Acetyl-CoA C-acyltransferase (decanoyl-CoA) (r) (EC 2.3.1.9), encoded by 525310.3.peg.2.
- 3-oxododecanoyl-CoA + Proton + Nicotinamide adenine dinucleotide - reduced <=> 3-Hydroxy-Lauroyl Coenzyme A + Nicotinamide adenine dinucleotide in the cytosol. 3-hydroxyacyl-CoA dehydrogenase (3-oxododecanoyl-CoA) (EC 1.1.1.211, 1.1.1.35), encoded by 525310.3.peg.1113.
- Acetyl-CoA + Dodecanoyl-CoA (n-C12:0CoA) <=> 3-oxotetradecanoyl-CoA + Coenzyme A in the cytosol. Acetyl-CoA C-acyltransferase (dodecanoyl-CoA) (r) (EC 2.3.1.16, 2.3.1.9), encoded by 525310.3.peg.2.
- 3-oxotetradecanoyl-CoA + Proton + Nicotinamide adenine dinucleotide - reduced <=> (S)-3-hydroxytetradecanoyl-CoA + Nicotinamide adenine dinucleotide in the cytosol. 3-hydroxyacyl-CoA dehydrogenase (3-oxotetradecanoyl-CoA) (EC 1.1.1.211, 1.1.1.35), encoded by 525310.3.peg.1113.
- Acetyl-CoA + Tetradecanoyl-CoA (n-C14:0CoA) <=> 3-oxopalmitoyl-CoA(4-) + Coenzyme A in the cytosol. Acetyl-CoA C-acyltransferase (tetradecanoyl-CoA) (r) (EC 2.3.1.155, 2.3.1.16, 2.3.1.9), encoded by 525310.3.peg.2.
- 3-oxopalmitoyl-CoA(4-) + Proton + Nicotinamide adenine dinucleotide - reduced <=> 3-hydroxyhexadecanoyl-CoA + Nicotinamide adenine dinucleotide in the cytosol. 3-hydroxyacyl-CoA dehydrogenase (3-oxohexadecanoyl-CoA) (EC 1.1.1.211, 1.1.1.35), encoded by 525310.3.peg.1113.
- Acetyl-CoA + Acyl carrier protein <=> Acetyl-ACP + Coenzyme A in the cytosol. Acetyl Coenzyme A Acp Transacylase (EC 2.3.1.-, 2.3.1.179, 2.3.1.180), encoded by 525310.3.peg.1854 and 525310.3.peg.1858.
- Acetyl-ACP + Proton + Malonyl-[acyl-carrier protein] => Acyl carrier protein + Acetoacetyl-ACP + Carbon dioxide in the cytosol. Beta-ketoacyl-ACP synthase (EC 2.3.1.-, 2.3.1.179, 2.3.1.180), encoded by 525310.3.peg.1854 and 525310.3.peg.1858.
- Acyl carrier protein + Malonyl-CoA <=> Coenzyme A + Malonyl-[acyl-carrier protein] in the cytosol. Malonyl Coenzyme A-Acp Transacylase (EC 2.3.1.-, 2.3.1.0, 2.3.1.39), encoded by 525310.3.peg.1856.

Subsystem: Membrane Lipid Metabolism